# Cardiolipin Biosynthesis CL(16:0/22:6(4Z,7Z,10Z,13Z,16Z,19Z)/18:2(9Z,12Z)/14:0) (SMP0208186)

Organism: Homo sapiens
Category: Metabolic

## Reactions among these elements
1. Dihydroxyacetone phosphate + NADH => Glycerol 3-phosphate + NAD; catalysed by Glycerol-3-phosphate dehydrogenase [NAD(+)], cytoplasmic (GPD1)
2. LysoPA(16:0/0:0) + Docosahexaenoyl-CoA => PA(16:0/22:6(4Z,7Z,10Z,13Z,16Z,19Z)) + Coenzyme A; catalysed by 1-Acyl-sn-glycerol-3-phosphate acyltransferase epsilon (AGPAT5)
3. Cytidine triphosphate + PA(16:0/22:6(4Z,7Z,10Z,13Z,16Z,19Z)) => Pyrophosphate + CDP-DG(16:0/22:6(4Z,7Z,10Z,13Z,16Z,19Z)); catalysed by Phosphatidate cytidylyltransferase 2 (CDS2)
4. CDP-DG(16:0/22:6(4Z,7Z,10Z,13Z,16Z,19Z)) + Glycerol 3-phosphate => PGP(16:0/22:6(4Z,7Z,10Z,13Z,16Z,19Z)) + Cytidine monophosphate; catalysed by CDP-diacylglycerol--glycerol-3-phosphate 3-phosphatidyltransferase, mitochondrial (PGS1)

## Proteins
Glycerol-3-phosphate dehydrogenase [NAD(+)], cytoplasmic (GPD1, P21695); 1-Acyl-sn-glycerol-3-phosphate acyltransferase epsilon (AGPAT5, Q9NUQ2); Phosphatidate cytidylyltransferase 2 (CDS2, O95674); CDP-diacylglycerol--glycerol-3-phosphate 3-phosphatidyltransferase, mitochondrial (PGS1, Q32NB8); Phosphatidylglycerophosphatase and protein-tyrosine phosphatase 1 (PTPMT1, Q8WUK0); Cardiolipin synthase (CRLS1, Q9UJA2); Glycerol-3-phosphate acyltransferase

## Genes in the diagram
GPAM

## Metabolites
CDP-DG(16:0/22:6(4Z,7Z,10Z,13Z,16Z,19Z)); Coenzyme A; Cytidine monophosphate; Cytidine triphosphate; Dihydroxyacetone phosphate; Docosahexaenoyl-CoA; Glycerol 3-phosphate; Hydrogen Ion; LysoPA(16:0/0:0); NAD; NADH; PA(16:0/22:6(4Z,7Z,10Z,13Z,16Z,19Z)); PG(16:0/16:0); PGP(16:0/22:6(4Z,7Z,10Z,13Z,16Z,19Z)); Phosphate; Pyrophosphate; Water

## Summary
Cardiolipin (CL) is an important component of the inner mitochondrial membrane where it constitutes about 20% of the total lipid composition. It is essential for the optimal function of numerous enzymes that are involved in mitochondrial energy metabolism (Wikipedia). Cardiolipin biosynthesis occurs mainly in the mitochondria, but there also exists an alternative synthesis route for CDP-diacylglycerol that takes place in the endoplasmic reticulum. This second route may supplement this pathway. All membrane-localized enzymes are coloured dark green in the image. First, dihydroxyacetone phosphate (or glycerone phosphate) from glycolysis is used by the cytosolic enzyme glycerol-3-phosphate dehydrogenase [NAD(+)] to synthesize sn-glycerol 3-phosphate. Second, the mitochondrial outer membrane enzyme glycerol-3-phosphate acyltransferase esterifies an acyl-group to the sn-1 position of sn-glycerol 3-phosphate to form 1-acyl-sn-glycerol 3-phosphate (lysophosphatidic acid or LPA). Third, the enzyme 1-acyl-sn-glycerol-3-phosphate acyltransferase converts LPA into phosphatidic acid (PA or 1,2-diacyl-sn-glycerol 3-phosphate) by esterifying an acyl-group to the sn-2 position of the glycerol backbone. PA is then transferred to the inner mitochondrial membrane to continue cardiolipin synthesis. Fourth, magnesium-dependent phosphatidate cytidylyltransferase catalyzes the conversion of PA into CDP-diacylglycerol. Fifth, CDP-diacylglycerol--glycerol-3-phosphate 3-phosphatidyltransferase synthesizes phosphatidylglycerophosphate (PGP). Sixth, phosphatidylglycerophosphatase and protein-tyrosine phosphatase dephosphorylates PGP to form phosphatidylglycerol (PG). Last, cardiolipin synthase catalyzes the synthesis of cardiolipin by transferring a phosphatidyl group from a second CDP-diacylglycerol to PG. It requires a divalent metal cation cofactor.

## References
PMID 16678169, PMID 21173190, PMID 22409430, PMID 18238778, PMID 24549054, PMID 7772607, PMID 14702039, PMID 17974005